Carbohydrate Metabolism in Lactiplantibacillus plantarum WCFS1
Subsystem of Published model iBT721_fixed, a genome-scale metabolic model of Lactiplantibacillus plantarum WCFS1. It holds 1 reaction and 1 gene.
The model file names no subsystems; reactions are grouped by the subsystem or pathway that their identifiers have in BiGG, VMH, KEGG or MetaCyc, so a group may be only a fragment of its pathway.

- (S)-2-Acetolactate + proton -> (R)-Acetoin + CO2 in the cytosol. acetolactate decarboxylase (EC 4.1.1.5), encoded by lp_2030.